One subsystem of P1_A7 (Mvgnu/glyclact), a genome-scale metabolic model of an organism or community that the file does not name: 4 reactions and 4 genes.
The model file names no subsystems; reactions are grouped by the subsystem or pathway that their identifiers have in BiGG, VMH, KEGG or MetaCyc, so a group may be only a fragment of its pathway.

1. BEF
   Betaine aldehyde + FAD + H2O => FADH2 + Glycine betaine + H+  (cytosol)
   Genes: KGOJKEHJ_02391

2. Betaine-aldehyde dehydrogenase, EC 1.2.1.8
   Betaine aldehyde + H2O + NAD+ => Glycine betaine + 2 H+ + NADH  (cytosol)
   Genes: KGOJKEHJ_02393
   Rhea 15305, 15306; KEGG R02565; MetaNetX MNXR96237

3. L-cysteine, EC 4.2.1.22, 4.4.1.1
   Hydrogen sulfide + L-Serine <=> L-Cysteine + H2O  (cytosol)
   Genes: KGOJKEHJ_00908
   KEGG R00891; MetaNetX MNXR96986

4. DABAAT, EC 2.6.1.76
   L-2,4-Diaminobutanoate + 2-Oxoglutarate + H+ => L-Aspartate 4-semialdehyde + L-Glutamate  (cytosol)
   Genes: KGOJKEHJ_00009
   Rhea 11160, 11161; KEGG R06977; MetaNetX MNXR97074

Genes: KGOJKEHJ_02391, KGOJKEHJ_02393, KGOJKEHJ_00908, KGOJKEHJ_00009

Subsystem: Glycine, serine and threonine metabolism